tRNA charging in an organism or community that the file does not name
Subsystem of iCTH665 (maranasgroup/iCTH669), a genome-scale metabolic model of an organism or community that the file does not name. It holds 20 reactions and 21 genes.
The model file names no subsystems; reactions are grouped by the subsystem or pathway that their identifiers have in BiGG, VMH, KEGG or MetaCyc, so a group may be only a fragment of its pathway.

- ATP_c + tRNATyr_c + L Tyrosine c → AMP_c + PPi_c + L Tyrosyl tRNATyr c in the cytosol. Tyrosyl-tRNA synthetase (EC 6.1.1.1), encoded by GenBank_tyrosyl__tRNA_synthetase_Clo1313_1500.
- L Alanine c + ATP_c + tRNAAla_c → L Alanyl tRNA c + AMP_c + PPi_c in the cytosol. Alanyl-tRNA synthetase (EC 6.1.1.7), encoded by GenBank_alanyl__tRNA_synthetase_Clo1313_0749.
- L Arginine c + ATP_c + tRNAArg_c → AMP_c + L Arginyl tRNA c + PPi_c in the cytosol. Arginyl-tRNA synthetase (EC 6.1.1.19), encoded by GenBank_arginyl__tRNA_synthetase_Clo1313_2606.
- L Asparagine c + ATP_c + tRNAAsn_c → AMP_c + Asn tRNAAsn c + PPi_c in the cytosol. Asparaginyl-tRNA synthetase (EC 6.1.1.22), encoded by GenBank_asparaginyl__tRNA_synthetase_Clo1313_2162.
- ATP_c + L Cysteine c + tRNACys_c → AMP_c + L Cysteinyl tRNACys c + PPi_c in the cytosol. Cysteinyl-tRNA synthetase (EC 6.1.1.16), encoded by GenBank_cysteinyl__tRNA_synthetase_Clo1313_2723.
- ATP_c + L Glutamine c + tRNAGln_c → AMP_c + Gln tRNAGln c + PPi_c in the cytosol. Glutaminyl-tRNA synthetase (EC 6.1.1.18), encoded by GenBank_glutaminyl__tRNA_synthetase_Clo1313_1301.
- ATP_c + Glycine_c + tRNAGly_c → AMP_c + Glycyl tRNAGly c + PPi_c in the cytosol. Glycyl-tRNA synthetase (EC 6.1.1.14), encoded by GenBank_glycyl__tRNA_synthetase_Clo1313_0944.
- ATP_c + L Histidine c + tRNAHis_c → AMP_c + L Histidyl tRNAHis c + PPi_c in the cytosol. Histidyl-tRNA synthetase (EC 6.1.1.21), encoded by GenBank_histidyl__tRNA_synthetase_Clo1313_0922.
- ATP_c + L Isoleucine c + tRNAIle_c → AMP_c + L Isoleucyl tRNAIle c + PPi_c in the cytosol. Isoleucyl-tRNA synthetase (EC 6.1.1.5), encoded by GenBank_isoleucyl__tRNA_synthetase_Clo1313_1434.
- ATP_c + L Leucine c + tRNALeu_c → AMP_c + L Leucyl tRNA c + PPi_c in the cytosol. Leucyl-tRNA synthetase (EC 6.1.1.4), encoded by GenBank_leucyl__tRNA_synthetase_Clo1313_1020.
- ATP_c + L Lysine c + tRNALys_c → AMP_c + L Lysine tRNA Lys c + PPi_c in the cytosol. Lysyl-tRNA synthetase (EC 6.1.1.6), encoded by GenBank_lysyl__tRNA_synthetase_Clo1313_0403.
- ATP_c + L Methionine c + tRNAMet_c → AMP_c + L Methionyl tRNA c + PPi_c in the cytosol. Methionyl-tRNA synthetase (EC 6.1.1.10), encoded by GenBank_methionyl__tRNA_synthetase_Clo1313_2754.
- ATP_c + L Phenylalanine c + tRNAPhe_c → AMP_c + L Phenylalanyl tRNAPhe c + PPi_c in the cytosol. Phenylalanyl-tRNA synthetase (EC 6.1.1.20), encoded by GenBank_phenylalanyl__tRNA_synthetase,_beta_subunit_Clo1313_2017 or GenBank_phenylalanyl__tRNA_synthetase,_alpha_subunit_Clo1313_2018.
- ATP_c + L Proline c + tRNAPro_c → AMP_c + PPi_c + L Prolyl tRNAPro c in the cytosol. Prolyl-tRNA synthetase (EC 6.1.1.15), encoded by GenBank_prolyl__tRNA_synthetase_Clo1313_0498.
- ATP_c + L Serine c + tRNASer_c → AMP_c + PPi_c + L Seryl tRNASer c in the cytosol. Seryl-tRNA synthetase (EC 6.1.1.11), encoded by GenBank_seryl__tRNA_synthetase_Clo1313_0011.
- ATP_c + L Threonine c + tRNAThr_c → AMP_c + PPi_c + L Threonyl tRNAThr c in the cytosol. Threonyl-tRNA synthetase (EC 6.1.1.3), encoded by GenBank_threonyl__tRNA_synthetase_Clo1313_1029.
- ATP_c + tRNATrp_c + L Tryptophan c → AMP_c + PPi_c + L Tryptophanyl tRNATrp c in the cytosol. Tryptophanyl-tRNA synthetase (EC 6.1.1.2), encoded by GenBank_tryptophanyl__tRNA_synthetase_Clo1313_1537.
- ATP_c + tRNAVal_c + L Valine c → AMP_c + PPi_c + L Valyl tRNAVal c in the cytosol. Valyl-tRNA synthetase (EC 6.1.1.9), encoded by GenBank_valyl__tRNA_synthetase_Clo1313_1902.
- L Aspartate c + ATP_c + tRNAAsp_c → AMP_c + L Aspartyl tRNAAsp c + PPi_c in the cytosol. Aspartyl-tRNA synthetase (EC 6.1.1.12, 6.1.1.23), encoded by GenBank_aspartyl__tRNA_synthetase_Clo1313_0923 or GenBank_aspartyl__tRNA_synthetase_Clo1313_2307.
- ATP_c + H plus c + L Serine c + cpd15573_c → AMP_c + PPi_c + L Seryl tRNASec c in the cytosol. Seryl-tRNA synthetase (EC 6.1.1.11), encoded by GenBank_seryl__tRNA_synthetase_Clo1313_0011.